KBase model GCF_000013005.1: Cysteine and methionine metabolism
Organism: Erythrobacter litoralis HTCC2594
14 reactions and 14 genes.
The model file names no subsystems; reactions are grouped by the subsystem or pathway that their identifiers have in BiGG, VMH, KEGG or MetaCyc, so a group may be only a fragment of its pathway.

1. acetyl-CoA:L-serine O-acetyltransferase (rxn00423_c0), EC 2.3.1.30
   Acetyl-CoA + L-Serine => CoA + O-Acetyl-L-serine  (cytosol)
   Genes: EL2594_RS08745

2. O3-acetyl-L-serine:hydrogen-sulfide 2-amino-2-carboxyethyltransferase (rxn00649_c0), EC 2.5.1.47, 2.5.1.65
   H2S + O-Acetyl-L-serine => Acetate + L-Cysteine  (cytosol)
   Genes: EL2594_RS01715 and EL2594_RS05840

3. O-Acetyl-L-homoserine succinate-lyase (adding cysteine) (rxn02302_c0), EC 2.5.1.48
   L-Cysteine + O-Acetyl-L-homoserine <=> Acetate + H+ + Cystathionine  (cytosol)
   Genes: EL2594_RS09360

4. L-Cysteine hydrogen-sulfide-lyase (deaminating; pyruvate-forming) (rxn00566_c0), EC 4.1.99.1, 4.4.1.1, 4.4.1.28
   H2O + L-Cysteine => NH3 + Pyruvate + H+ + H2S  (cytosol)
   Genes: EL2594_RS01880

5. O4-succinyl-L-homoserine:hydrogen sulfide S-(3-amino-3-carboxypropyl)transferase (rxn05957_c0), EC 2.5.1.-, 2.5.1.48
   H2S + O-Succinyl-L-homoserine => Succinate + Homocysteine  (cytosol)
   Genes: EL2594_RS08215

6. 5-Methyltetrahydrofolate:L-homocysteine S-methyltransferase (rxn00693_c0), EC 2.1.1.13
   Homocysteine + 5-Methyltetrahydrofolate <=> L-Methionine + Tetrahydrofolate  (cytosol)
   Genes: EL2594_RS09960 and EL2594_RS09950

7. ATP:L-methionine S-adenosyltransferase (rxn00126_c0), EC 2.5.1.6
   H2O + ATP + L-Methionine => Phosphate + PPi + S-Adenosyl-L-methionine + H+  (cytosol)
   Genes: EL2594_RS14065

8. L-methionine:oxidized-thioredoxin S-oxidoreductase (rxn06077_c0), EC 1.8.4.13, 1.8.4.14
   H2O + L-Methionine + trdox <=> L-Methionine S-oxide + trdrd  (cytosol)
   Genes: EL2594_RS12325 and EL2594_RS11105

9. O-acetyl-L-homoserine acetate-lyase (L-homocysteine forming) (rxn06078_c0)
   H2S2O3 + O-Acetyl-L-homoserine + trdrd => Acetate + H+ + Sulfite + Homocysteine + trdox  (cytosol)
   Genes: EL2594_RS08215

10. S-Adenosyl-L-homocysteine hydrolase (rxn00141_c0), EC 3.3.1.1
   H2O + S-Adenosyl-homocysteine <=> Homocysteine + Adenosine  (cytosol)
   Genes: EL2594_RS04970

11. O-acetyl-L-homoserine:hydrogen sulfide S-(3-amino-3-carboxypropyl)transferase (rxn00952_c0), EC 2.5.1.49, 4.2.99.10
   H2S + O-Acetyl-L-homoserine => Acetate + Homocysteine  (cytosol)
   Genes: EL2594_RS08215

12. S-methyl-5'-thioadenosine:phosphate S-methyl-5-thio-alpha-D-ribosyl-transferase (rxn01022_c0), EC 2.4.2.28
   Phosphate + 5-Methylthioadenosine <=> Adenine + methylthioribose-1-phosphate  (cytosol)
   Genes: EL2594_RS01480

13. O-Succinyl-L-homoserine succinate-lyase (deaminating; 2-oxobutanoate-forming) (rxn00740_c0), EC 2.5.1.48, 4.3.1.-
   H2O + O-Succinyl-L-homoserine => NH3 + Succinate + H+ + 2-Oxobutyrate  (cytosol)
   Genes: EL2594_RS09360

14. Acetyl-CoA:L-homoserine O-acetyltransferase (rxn01303_c0), EC 2.3.1.31
   Acetyl-CoA + L-Homoserine => CoA + O-Acetyl-L-homoserine  (cytosol)
   Genes: EL2594_RS11225

Genes: EL2594_RS08745, EL2594_RS01715, EL2594_RS05840, EL2594_RS01480, EL2594_RS08215, EL2594_RS01880, EL2594_RS14065, EL2594_RS09360, EL2594_RS12325, EL2594_RS11105, EL2594_RS11225, EL2594_RS09960, EL2594_RS09950, EL2594_RS04970